A KEGG organism pathway
Organism: Klebsiella pneumoniae subsp. pneumoniae KPNIH24 (Prokaryotes > Bacteria > Enterobacteria > Klebsiella) (part 2 of 2)
The steps and any description are KEGG's general ones. This genome's genes are matched to them by orthology.

Reaction sequence 11
Step 2: Iminoaspartate => Quinolinate. Quinolinate + 2 H2O + Orthophosphate <=> Iminoaspartate + Glycerone phosphate (R04292, EC 2.5.1.72). Catalysed by quinolinate synthase: KPNIH24_20830.
Step 3: Quinolinate => Nicotinate D-ribonucleotide. Nicotinate D-ribonucleotide + Diphosphate + CO2 <=> Quinolinate + 5-Phospho-alpha-D-ribose 1-diphosphate (R03348, EC 2.4.2.19). Catalysed by nicotinate-nucleotide pyrophosphorylase (carboxylating): KPNIH24_04195.
Step 4: Nicotinate D-ribonucleotide => Deamino-NAD+. ATP + Nicotinate D-ribonucleotide <=> Diphosphate + Deamino-NAD+ (R03005, EC 2.7.7.18). Catalysed by nicotinate-nucleotide adenylyltransferase: KPNIH24_21260.
Step 5: Deamino-NAD+ => NAD+. ATP + Deamino-NAD+ + Ammonia <=> AMP + Diphosphate + NAD+ (R00189, EC 6.3.1.5). Catalysed by NAD+ synthase: nadE (KPNIH24_17990).

Reaction sequence 12
Step 1: D-Erythrose 4-phosphate <=> 4-Phospho-D-erythronate. D-Erythrose 4-phosphate + NAD+ + H2O <=> 4-Phospho-D-erythronate + NADH + H+ (R01825, EC 1.2.1.72). Catalysed by D-erythrose 4-phosphate dehydrogenase: gapA (KPNIH24_06770).
Step 2: 4-Phospho-D-erythronate <=> 2-Oxo-3-hydroxy-4-phosphobutanoate. 4-Phospho-D-erythronate + NAD+ <=> 2-Oxo-3-hydroxy-4-phosphobutanoate + NADH + H+ (R04210, EC 1.1.1.290). Catalysed by erythronate-4-phosphate dehydrogenase: KPNIH24_09775.
Step 3: 2-Oxo-3-hydroxy-4-phosphobutanoate <=> O-Phospho-4-hydroxy-L-threonine. O-Phospho-4-hydroxy-L-threonine + 2-Oxoglutarate <=> 2-Oxo-3-hydroxy-4-phosphobutanoate + L-Glutamate (R05085, EC 2.6.1.52). Catalysed by phosphoserine aminotransferase: KPNIH24_19690.
Step 4: O-Phospho-4-hydroxy-L-threonine => 2-Amino-3-oxo-4-phosphonooxybutyrate. O-Phospho-4-hydroxy-L-threonine + NAD+ <=> 2-Amino-3-oxo-4-phosphonooxybutyrate + NADH + H+ (R05681, EC 1.1.1.262). Catalysed by 4-hydroxythreonine-4-phosphate dehydrogenase: pdxA (KPNIH24_03880).
Step 5: 2-Amino-3-oxo-4-phosphonooxybutyrate => 3-Amino-2-oxopropyl phosphate. 2-Amino-3-oxo-4-phosphonooxybutyrate <=> 3-Amino-2-oxopropyl phosphate + CO2 (R07406, EC 1.1.1.262). Catalysed by 4-hydroxythreonine-4-phosphate dehydrogenase: pdxA.
Step 6: 3-Amino-2-oxopropyl phosphate => Pyridoxine phosphate. 3-Amino-2-oxopropyl phosphate + 1-Deoxy-D-xylulose 5-phosphate <=> Pyridoxine phosphate + Orthophosphate + 2 H2O (R05838, EC 2.6.99.2). Catalysed by pyridoxine 5-phosphate synthase: KPNIH24_08875.
Step 7: Pyridoxine phosphate => Pyridoxal phosphate. Pyridoxine phosphate + Oxygen <=> Hydrogen peroxide + Pyridoxal phosphate (R00278, EC 1.4.3.5). Catalysed by pyridoxamine 5'-phosphate oxidase: KPNIH24_13660.

Reaction sequence 13
Step 1: L-Glutamine => Carbamoyl phosphate. 2 ATP + L-Glutamine + HCO3- + H2O <=> 2 ADP + Orthophosphate + L-Glutamate + Carbamoyl phosphate (R00575, EC 6.3.5.5). Catalysed by carbamoyl-phosphate synthase large subunit: carB (KPNIH24_03840); carbamoyl-phosphate synthase small subunit: KPNIH24_03835.
Step 2: Carbamoyl phosphate => N-Carbamoyl-L-aspartate. Carbamoyl phosphate + L-Aspartate <=> Orthophosphate + N-Carbamoyl-L-aspartate (R01397, EC 2.1.3.2). Catalysed by aspartate carbamoyltransferase catalytic subunit: KPNIH24_02595; aspartate carbamoyltransferase regulatory subunit: KPNIH24_02590.
Step 3: N-Carbamoyl-L-aspartate => (S)-Dihydroorotate. (S)-Dihydroorotate + H2O <=> N-Carbamoyl-L-aspartate (R01993, EC 3.5.2.3). Catalysed by dihydroorotase: KPNIH24_02500, KPNIH24_18770.
Step 4: (S)-Dihydroorotate => Orotate. (S)-Dihydroorotate + Quinone <=> Orotate + Hydroquinone (R01868, EC 1.3.5.2). Catalysed by dihydroorotate dehydrogenase: KPNIH24_19515.
Step 5: Orotate + 5-Phospho-alpha-D-ribose 1-diphosphate => Orotidine 5'-phosphate. Orotidine 5'-phosphate + Diphosphate <=> Orotate + 5-Phospho-alpha-D-ribose 1-diphosphate (R01870, EC 2.4.2.10). Catalysed by orotate phosphoribosyltransferase: pyrE (KPNIH24_25635).
Step 6: Orotidine 5'-phosphate => UMP. Orotidine 5'-phosphate <=> UMP + CO2 (R00965, EC 4.1.1.23). Catalysed by orotidine-5'-phosphate decarboxylase: KPNIH24_17715.

Reaction sequence 14
Step 1: UMP <=> UDP. ATP + UMP <=> ADP + UDP (R00158, EC 2.7.4.22). Catalysed by uridylate kinase: KPNIH24_04595.
Step 2: UDP <=> UTP. ATP + UDP <=> ADP + UTP (R00156, EC 2.7.4.6). Catalysed by nucleoside-diphosphate kinase: KPNIH24_09080.
Step 3: UTP => CTP. ATP + UTP + Ammonia <=> ADP + Orthophosphate + CTP (R00571, EC 6.3.4.2). Catalysed by CTP synthase: pyrG (KPNIH24_07795). Alternatively: ATP + UTP + L-Glutamine + H2O <=> ADP + Orthophosphate + CTP + L-Glutamate (R00573, EC 6.3.4.2). Catalysed by CTP synthase: pyrG.
Step 4: CTP <=> CDP. ATP + CDP <=> ADP + CTP (R00570, EC 2.7.4.6). Catalysed by nucleoside-diphosphate kinase: KPNIH24_09080.

Reaction sequence 15
Step 1: L-Valine <=> 3-Methyl-2-oxobutanoic acid. L-Valine + 2-Oxoglutarate <=> 3-Methyl-2-oxobutanoic acid + L-Glutamate (R01214, EC 2.6.1.42). Catalysed by branched-chain amino acid aminotransferase: KPNIH24_00625.
Step 2: 3-Methyl-2-oxobutanoic acid => 2-Dehydropantoate. 5,10-Methylenetetrahydrofolate + 3-Methyl-2-oxobutanoic acid + H2O <=> Tetrahydrofolate + 2-Dehydropantoate (R01226, EC 2.1.2.11). Catalysed by 3-methyl-2-oxobutanoate hydroxymethyltransferase: panB (KPNIH24_04360).
Step 3: 2-Dehydropantoate => (R)-Pantoate. (R)-Pantoate + NADP+ <=> 2-Dehydropantoate + NADPH + H+ (R02472, EC 1.1.1.169). Catalysed by 2-dehydropantoate 2-reductase: KPNIH24_16390, KPNIH24_23205.
Step 4: New starting compound: L-Aspartate => beta-Alanine. L-Aspartate <=> beta-Alanine + CO2 (R00489, EC 4.1.1.11). Catalysed by aspartate 1-decarboxylase: KPNIH24_04350.
Step 5: (R)-Pantoate + beta-Alanine => Pantothenate. ATP + (R)-Pantoate + beta-Alanine <=> AMP + Diphosphate + Pantothenate (R02473, EC 6.3.2.1). Catalysed by pantoate--beta-alanine ligase: panC (KPNIH24_04355).

Reaction sequence 16
Step 1: Pantothenate => D-4'-Phosphopantothenate. ATP + Pantothenate <=> ADP + D-4'-Phosphopantothenate (R03018, EC 2.7.1.33). Catalysed by type I pantothenate kinase: KPNIH24_01050.
Step 2: D-4'-Phosphopantothenate => (R)-4'-Phosphopantothenoyl-L-cysteine. CTP + D-4'-Phosphopantothenate + L-Cysteine <=> CMP + Diphosphate + (R)-4'-Phosphopantothenoyl-L-cysteine (R04231, EC 6.3.2.5). Catalysed by phosphopantothenoylcysteine decarboxylase / phosphopantothenate---cysteine ligase: KPNIH24_25620.
Step 3: (R)-4'-Phosphopantothenoyl-L-cysteine => Pantetheine 4'-phosphate. (R)-4'-Phosphopantothenoyl-L-cysteine <=> Pantetheine 4'-phosphate + CO2 (R03269, EC 4.1.1.36). Catalysed by phosphopantothenoylcysteine decarboxylase / phosphopantothenate---cysteine ligase: KPNIH24_25620.
Step 4: Pantetheine 4'-phosphate => Dephospho-CoA. ATP + Pantetheine 4'-phosphate <=> Diphosphate + Dephospho-CoA (R03035, EC 2.7.7.3). Catalysed by pantetheine-phosphate adenylyltransferase: coaD (KPNIH24_25595).
Step 5: Dephospho-CoA => CoA. ATP + Dephospho-CoA <=> ADP + CoA (R00130, EC 2.7.1.24). Catalysed by dephospho-CoA kinase: coaE (KPNIH24_04170).

Reaction sequence 17
Step 1: Pimeloyl-[acyl-carrier protein] => 8-Amino-7-oxononanoate. Pimeloyl-[acyl-carrier protein] + L-Alanine <=> 8-Amino-7-oxononanoate + Acyl-carrier protein + CO2 (R10124, EC 2.3.1.47). Catalysed by 8-amino-7-oxononanoate synthase: KPNIH24_20635.
Step 2: New starting compound: Pimeloyl-CoA => 8-Amino-7-oxononanoate. Pimeloyl-CoA + L-Alanine <=> 8-Amino-7-oxononanoate + CoA + CO2 (R03210, EC 2.3.1.47). Catalysed by 8-amino-7-oxononanoate synthase: KPNIH24_20635.
Step 3: 8-Amino-7-oxononanoate => 7,8-Diaminononanoate. S-Adenosyl-L-methionine + 8-Amino-7-oxononanoate <=> S-Adenosyl-4-methylthio-2-oxobutanoate + 7,8-Diaminononanoate (R03231, EC 2.6.1.62). Catalysed by adenosylmethionine---8-amino-7-oxononanoate aminotransferase: KPNIH24_20645.
Step 4: 7,8-Diaminononanoate => Dethiobiotin. ATP + 7,8-Diaminononanoate + CO2 <=> ADP + Orthophosphate + Dethiobiotin (R03182, EC 6.3.3.3). Catalysed by dethiobiotin synthetase: KPNIH24_15825, bioD (KPNIH24_20625).
Step 5: Dethiobiotin => Biotin. Dethiobiotin + Sulfur donor + 2 S-Adenosyl-L-methionine + 2 e- + 2 H+ <=> Biotin + 2 L-Methionine + 2 5'-Deoxyadenosine (R01078, EC 2.8.1.6). Catalysed by biotin synthase: KPNIH24_20640.

Reaction sequence 18
Step 1: IMP => N6-(1,2-Dicarboxyethyl)-AMP. GTP + IMP + L-Aspartate <=> GDP + Orthophosphate + N6-(1,2-Dicarboxyethyl)-AMP (R01135, EC 6.3.4.4). Catalysed by adenylosuccinate synthase: KPNIH24_02200.
Step 2: N6-(1,2-Dicarboxyethyl)-AMP => AMP. N6-(1,2-Dicarboxyethyl)-AMP <=> Fumarate + AMP (R01083, EC 4.3.2.2). Catalysed by adenylosuccinate lyase: KPNIH24_18485.
Step 3: AMP => ADP. ATP + AMP <=> 2 ADP (R00127, EC 2.7.4.3). Catalysed by adenylate kinase: adk (KPNIH24_22805).
Step 4: ADP => ATP. ATP + NDP <=> ADP + Nucleoside triphosphate (R00331, EC 2.7.4.6). Catalysed by nucleoside-diphosphate kinase: KPNIH24_09080.

Reaction sequence 19
Step 1: Octanoyl-[acp] => [Lipoyl-carrier protein E2]-N6-octanoyl-L-lysine. Octanoyl-[acp] + Lipoyl-carrier protein E2 <=> [Lipoyl-carrier protein E2]-N6-octanoyl-L-lysine + Acyl-carrier protein (R12427, EC 2.3.1.181). Catalysed by lipoyl(octanoyl) transferase: KPNIH24_21305.
Step 2: [Lipoyl-carrier protein E2]-N6-octanoyl-L-lysine => Enzyme N6-(dihydrolipoyl)lysine. [Lipoyl-carrier protein E2]-N6-octanoyl-L-lysine + [Fe-S] cluster scaffold protein carrying a [4Fe-4S]2+ cluster + 2 S-Adenosyl-L-methionine + 2 Reduced [2Fe-2S] ferredoxin + 8 H+ <=> Enzyme N6-(dihydrolipoyl)lysine + [Fe-S] cluster scaffold protein + 2 Hydrogen sulfide + 4 Fe2+ + 2 L-Methionine + 2 5'-Deoxyadenosine + 2 Oxidized [2Fe-2S] ferredoxin (R12423, EC 2.8.1.8). Catalysed by lipoyl synthase: KPNIH24_21315.
Step 3: From the substrate of step 1: Octanoyl-[acp] => [Glycine cleavage system H]-N6-octanoyl-L-lysine. Octanoyl-[acp] + Glycine cleavage system H <=> [Glycine cleavage system H]-N6-octanoyl-L-lysine + Acyl-carrier protein (R12428, EC 2.3.1.181). Catalysed by lipoyl(octanoyl) transferase: KPNIH24_21305.
Step 4: [Glycine cleavage system H]-N6-octanoyl-L-lysine => Dihydrolipoylprotein. [Glycine cleavage system H]-N6-octanoyl-L-lysine + [Fe-S] cluster scaffold protein carrying a [4Fe-4S]2+ cluster + 2 S-Adenosyl-L-methionine + 2 Reduced [2Fe-2S] ferredoxin + 8 H+ <=> Dihydrolipoylprotein + [Fe-S] cluster scaffold protein + 2 Hydrogen sulfide + 4 Fe2+ + 2 L-Methionine + 2 5'-Deoxyadenosine + 2 Oxidized [2Fe-2S] ferredoxin (R12424, EC 2.8.1.8). Catalysed by lipoyl synthase: KPNIH24_21315.

Reaction sequence 20
Step 1: L-Glutamate => gamma-L-Glutamyl-L-cysteine. ATP + L-Glutamate + L-Cysteine <=> ADP + Orthophosphate + gamma-L-Glutamyl-L-cysteine (R00894, EC 6.3.2.2). Catalysed by glutamate---cysteine ligase: KPNIH24_08320.
Step 2: gamma-L-Glutamyl-L-cysteine => Glutathione. ATP + gamma-L-Glutamyl-L-cysteine + Glycine <=> ADP + Orthophosphate + Glutathione (R00497, EC 6.3.2.3). Catalysed by glutathione synthase: KPNIH24_06635.

Reaction sequence 21
Step 1: Uroporphyrinogen III => Precorrin 2. Reaction R03194 (KPNIH24_07840, cysG, KPNIH24_00800), as in step 6 of reaction sequence 9.
Step 2: Precorrin 2 => Sirohydrochlorin. Reaction R03947 (KPNIH24_07840, cysG), as in step 7 of reaction sequence 9.
Step 3: Sirohydrochlorin => Cobalt-sirohydrochlorin. Sirohydrochlorin + Cobalt ion <=> Cobalt-sirohydrochlorin + 2 H+ (R05807, EC 4.99.1.3). Catalysed by sirohydrochlorin cobaltochelatase: KPNIH24_07525.
Step 4: Cobalt-sirohydrochlorin => Cobalt-factor III. Cobalt-sirohydrochlorin + S-Adenosyl-L-methionine <=> Cobalt-factor III + S-Adenosyl-L-homocysteine (R05808, EC 2.1.1.151). Catalysed by precorrin-2/cobalt-factor-2 C20-methyltransferase: KPNIH24_07530.
Step 5: Cobalt-factor III => Cobalt-precorrin 4. S-Adenosyl-L-methionine + Cobalt-factor III + Reduced acceptor <=> S-Adenosyl-L-homocysteine + Cobalt-precorrin 4 + Acceptor (R11580, EC 2.1.1.272). Catalysed by precorrin-3B C17-methyltransferase / cobalt-factor III methyltransferase: cbiH (KPNIH24_07515).
Step 6: Cobalt-precorrin 4 => Cobalt-precorrin 5A. Cobalt-precorrin 4 + S-Adenosyl-L-methionine <=> Cobalt-precorrin 5A + S-Adenosyl-L-homocysteine (R05810, EC 2.1.1.271). Catalysed by precorrin-4/cobalt-precorrin-4 C11-methyltransferase: cbiF (KPNIH24_07505).
Step 7: Cobalt-precorrin 5A => Cobalt-precorrin 5B. Cobalt-precorrin 5A + H2O <=> Cobalt-precorrin 5B + Acetaldehyde (R07772, EC 3.7.1.12). Catalysed by cobalt-precorrin 5A hydrolase: KPNIH24_07510.
Step 8: Cobalt-precorrin 5B => Cobalt-precorrin 6. Cobalt-precorrin 5B + S-Adenosyl-L-methionine <=> Cobalt-precorrin 6 + S-Adenosyl-L-homocysteine (R07773, EC 2.1.1.195). Catalysed by cobalt-precorrin-5B (C1)-methyltransferase: cbiD (KPNIH24_07490).
Step 9: Cobalt-precorrin 6 => Cobalt-dihydro-precorrin 6. Cobalt-precorrin 6 + NADH + H+ <=> Cobalt-dihydro-precorrin 6 + NAD+ (R05812, EC 1.3.1.106). Catalysed by precorrin-6A/cobalt-precorrin-6A reductase: KPNIH24_07520.
Step 10: Cobalt-dihydro-precorrin 6 => Cobalt-precorrin 7. Cobalt-dihydro-precorrin 6 + S-Adenosyl-L-methionine <=> Cobalt-precorrin 7 + S-Adenosyl-L-homocysteine + CO2 (R07774, EC 2.1.1.196). Catalysed by cobalt-precorrin-6B (C15)-methyltransferase: KPNIH24_07500.
Step 11: Cobalt-precorrin 7 => Cobalt-precorrin 8. Cobalt-precorrin 7 + S-Adenosyl-L-methionine <=> Cobalt-precorrin 8 + S-Adenosyl-L-homocysteine (R07775, EC 2.1.1.289). Catalysed by cobalt-precorrin-7 (C5)-methyltransferase: KPNIH24_07495.
Step 12: Cobalt-precorrin 8 <=> Cobyrinate (R05814, EC 5.4.99.60). Catalysed by precorrin-8X/cobalt-precorrin-8 methylmutase: cbiC (KPNIH24_07485).
Step 13: Cobyrinate => Cob(II)yrinate a,c diamide. Cobyrinate + 2 L-Glutamine + 2 ATP + 2 H2O <=> Cob(II)yrinate a,c diamide + 2 L-Glutamate + 2 ADP + 2 Orthophosphate (R05815, EC 6.3.5.11). Catalysed by cobyrinic acid a,c-diamide synthase: KPNIH24_07475.

Reaction sequence 22 (genes listed for only part of it)
Step 1: Uroporphyrinogen III => Precorrin 2. Reaction R03194 (KPNIH24_07840, cysG, KPNIH24_00800), as in step 6 of reaction sequence 9.
Step 2: Precorrin 2 => Precorrin 3A. S-Adenosyl-L-methionine + Precorrin 2 <=> S-Adenosyl-L-homocysteine + Precorrin 3A + H+ (R03948, EC 2.1.1.130). Catalysed by precorrin-2/cobalt-factor-2 C20-methyltransferase: KPNIH24_07530.
Step 3: Precorrin 3A => Precorrin 3B. Reaction R05217. No gene is listed for this step.
Step 4: Precorrin 3B => Precorrin 4. S-Adenosyl-L-methionine + Precorrin 3B <=> S-Adenosyl-L-homocysteine + Precorrin 4 (R05180, EC 2.1.1.131). Catalysed by precorrin-3B C17-methyltransferase / cobalt-factor III methyltransferase: cbiH.
Step 5: Precorrin 4 => Precorrin 5. S-Adenosyl-L-methionine + Precorrin 4 <=> S-Adenosyl-L-homocysteine + Precorrin 5 (R05181, EC 2.1.1.133). Catalysed by precorrin-4/cobalt-precorrin-4 C11-methyltransferase: cbiF.
Step 6: Precorrin 5 => Precorrin 6X. Reaction R05219. No gene is listed for this step.
Step 7: Precorrin 6X => Precorrin 6Y. Precorrin 6Y + NADP+ <=> Precorrin 6X + NADPH + H+ (R05150, EC 1.3.1.54). Catalysed by precorrin-6A/cobalt-precorrin-6A reductase: KPNIH24_07520.
Step 8: Precorrin 6Y => Precorrin 8X. Reaction R05149. No gene is listed for this step.
Step 9: Precorrin 8X <=> Hydrogenobyrinate (R05177, EC 5.4.99.61). Catalysed by precorrin-8X/cobalt-precorrin-8 methylmutase: cbiC.
Step 10: Hydrogenobyrinate => Hydrogenobyrinate a,c diamide. Hydrogenobyrinate + 2 L-Glutamine + 2 ATP + 2 H2O <=> Hydrogenobyrinate a,c diamide + 2 Orthophosphate + 2 L-Glutamate + 2 ADP (R05224, EC 6.3.5.9). Catalysed by cobyrinic acid a,c-diamide synthase: KPNIH24_07475.
Step 11: Hydrogenobyrinate a,c diamide => Cob(II)yrinate a,c diamide. Reaction R05227. No gene is listed for this step.

Reaction sequence 23 (genes listed for only part of it)
Step 1: GTP => (8S)-3',8-Cyclo-7,8-dihydroguanosine 5'-triphosphate. Reaction R09394. No gene is listed for this step.
Step 2: (8S)-3',8-Cyclo-7,8-dihydroguanosine 5'-triphosphate => Precursor Z. (8S)-3',8-Cyclo-7,8-dihydroguanosine 5'-triphosphate + H2O <=> Precursor Z + Diphosphate (R11372, EC 4.6.1.17). Catalysed by cyclic pyranopterin monophosphate synthase: moaC (KPNIH24_20570).
Step 3: Precursor Z => Molybdopterin. Precursor Z + 2 Thiocarboxy-[sulfur-carrier protein] <=> Molybdopterin + 2 Sulfur-carrier protein (R09395, EC 2.8.1.12). Catalysed by molybdopterin synthase catalytic subunit: moaE (KPNIH24_20560).
Step 4: Molybdopterin => Adenylated molybdopterin. ATP + Molybdopterin <=> Diphosphate + Adenylated molybdopterin (R09726, EC 2.7.7.75). Catalysed by molybdopterin adenylyltransferase: KPNIH24_20575; molybdopterin adenylyltransferase: mogA (KPNIH24_03675).
Step 5: Adenylated molybdopterin => Molybdoenzyme molybdenum cofactor. Adenylated molybdopterin + Molybdate <=> Molybdoenzyme molybdenum cofactor + AMP + H2O (R09735, EC 2.10.1.1). Catalysed by molybdopterin molybdotransferase: KPNIH24_20305.

Reaction sequence 24 (genes listed for only part of it)
Step 1: Tetrahydrofolate => 5,10-Methylenetetrahydrofolate. 5,10-Methylenetetrahydrofolate + Glycine + H2O <=> Tetrahydrofolate + L-Serine (R00945, EC 2.1.2.1). Catalysed by glycine hydroxymethyltransferase: KPNIH24_08945.
Step 2: 5,10-Methylenetetrahydrofolate <=> 5,10-Methenyltetrahydrofolate. 5,10-Methylenetetrahydrofolate + NADP+ <=> 5,10-Methenyltetrahydrofolate + NADPH (R01220, EC 1.5.1.5). Catalysed by methylenetetrahydrofolate dehydrogenase (NADP+) / methenyltetrahydrofolate cyclohydrolase: KPNIH24_22660.
Step 3: 5,10-Methenyltetrahydrofolate <=> 10-Formyltetrahydrofolate. 5,10-Methenyltetrahydrofolate + H2O <=> 10-Formyltetrahydrofolate + H+ (R01655, EC 3.5.4.9). Catalysed by methylenetetrahydrofolate dehydrogenase (NADP+) / methenyltetrahydrofolate cyclohydrolase: KPNIH24_22660.
Step 4: 10-Formyltetrahydrofolate => Tetrahydrofolate. Reaction R00943. No gene is listed for this step.

Further reactions
  Coproporphyrin III => Fe-coproporphyrin III. Fe-coproporphyrin III + 2 H+ <=> Coproporphyrin III + Fe2+ (R11329, EC 4.99.1.9). Catalysed by protoporphyrin/coproporphyrin ferrochelatase: KPNIH24_22800.
  D-Fructose 6-phosphate => D-Mannose 6-phosphate. D-Mannose 6-phosphate <=> D-Fructose 6-phosphate (R00772, EC 5.3.1.8). Catalysed by mannose-6-phosphate isomerase: KPNIH24_16130.
  D-Glucose 1-phosphate => UDP-glucose. UTP + D-Glucose 1-phosphate <=> Diphosphate + UDP-glucose (R00289, EC 2.7.7.9). Catalysed by UTP--glucose-1-phosphate uridylyltransferase: KPNIH24_10745, KPNIH24_12510.
  UDP-glucose => UDP-glucuronate. UDP-glucose + H2O + 2 NAD+ <=> UDP-glucuronate + 2 NADH + 2 H+ (R00286, EC 1.1.1.22). Catalysed by UDPglucose 6-dehydrogenase: KPNIH24_10840.
  Thiamin monophosphate => Thiamine. Thiamin monophosphate + H2O <=> Thiamine + Orthophosphate (R02135, EC 3.1.3.1). Catalysed by alkaline phosphatase: KPNIH24_23470.
  8-Amino-7-(carboxyamino)nonanoate => Dethiobiotin. 8-Amino-7-(carboxyamino)nonanoate + ATP <=> Dethiobiotin + ADP + Orthophosphate (R12934, EC 6.3.3.3). Catalysed by dethiobiotin synthetase: KPNIH24_15825, bioD.
  Chorismate => 4-Amino-4-deoxychorismate. Chorismate + L-Glutamine <=> 4-Amino-4-deoxychorismate + L-Glutamate (R01716, EC 2.6.1.85). Catalysed by para-aminobenzoate synthetase component II: KPNIH24_24415; para-aminobenzoate synthetase component I: pabB (KPNIH24_11845).
  4-Amino-4-deoxychorismate => 4-Aminobenzoate. 4-Amino-4-deoxychorismate <=> 4-Aminobenzoate + Pyruvate (R05553, EC 4.1.3.38). Catalysed by 4-amino-4-deoxychorismate lyase: KPNIH24_18670.
  Phylloquinone => Phylloquinol. Phylloquinone + NADH + H+ <=> Phylloquinol + NAD+ (R03816, EC 1.6.5.2). Catalysed by NAD(P)H dehydrogenase (quinone): KPNIH24_03100; NAD(P)H dehydrogenase (quinone): KPNIH24_18990; NAD(P)H dehydrogenase (quinone): KPNIH24_02345.
  Heme => Heme O. Heme + H2O + trans,trans-Farnesyl diphosphate <=> Heme O + Diphosphate (R07411, EC 2.5.1.141). Catalysed by heme o synthase: KPNIH24_23145.
  GTP => 7,8-Dihydroneopterin 3'-triphosphate. GTP + H2O <=> 7,8-Dihydroneopterin 3'-triphosphate + Formate (R00424, EC 3.5.4.16). Catalysed by GTP cyclohydrolase IA: folE.
  7,8-Dihydroneopterin 3'-triphosphate => 6-Pyruvoyltetrahydropterin. 7,8-Dihydroneopterin 3'-triphosphate <=> 6-Pyruvoyltetrahydropterin + Triphosphate (R04286, EC 4.2.3.12). Catalysed by 6-pyruvoyltetrahydropterin/6-carboxytetrahydropterin synthase: KPNIH24_07815.
  4-Methyl-5-(2-phosphooxyethyl)thiazole + 4-Amino-5-hydroxymethyl-2-methylpyrimidine diphosphate => Thiamin monophosphate. 4-Amino-5-hydroxymethyl-2-methylpyrimidine diphosphate + 4-Methyl-5-(2-phosphooxyethyl)thiazole <=> Diphosphate + Thiamin monophosphate (R03223, EC 2.5.1.3). Catalysed by thiamine-phosphate pyrophosphorylase: KPNIH24_01160.
  Menaquinone => Menaquinol. Menaquinone + H+ + NADH <=> Menaquinol + NAD+ (R02964, EC 1.6.5.2). Catalysed by NAD(P)H dehydrogenase (quinone): KPNIH24_03100; NAD(P)H dehydrogenase (quinone): KPNIH24_18990; NAD(P)H dehydrogenase (quinone): KPNIH24_02345.
  NAD+ => NADP+. ATP + NAD+ <=> ADP + NADP+ (R00104, EC 2.7.1.23). Catalysed by NAD+ kinase: ppnK (KPNIH24_08635).
  Dihydrofolate <=> Folate. Dihydrofolate + NAD+ <=> Folate + NADH + H+ (R02235, EC 1.5.1.3). Catalysed by dihydrofolate reductase: folA.
  Folate => Tetrahydrofolate. Tetrahydrofolate + 2 NAD+ <=> Folate + 2 NADH + 2 H+ (R00937, EC 1.5.1.3). Catalysed by dihydrofolate reductase: folA.
  Tetrahydrofolate <=> THF-L-glutamate. ATP + Tetrahydrofolate + L-Glutamate <=> ADP + Orthophosphate + THF-L-glutamate (R00942, EC 6.3.2.17). Catalysed by dihydrofolate synthase / folylpolyglutamate synthase: KPNIH24_09800.
  Folate => Tetrahydrofolate. Tetrahydrofolate + 2 NADP+ <=> Folate + 2 NADPH + 2 H+ (R00940, EC 1.5.1.3). Catalysed by dihydrofolate reductase: folA.
  Dihydrofolate <=> Folate. Dihydrofolate + NADP+ <=> Folate + NADPH + H+ (R02236, EC 1.5.1.3). Catalysed by dihydrofolate reductase: folA.
  UDP-glucuronate <=> UDP-D-galacturonate (R01385, EC 5.1.3.6). Catalysed by UDP-glucuronate 4-epimerase: KPNIH24_10845.
  Thiamine => 5-(2-Hydroxyethyl)-4-methylthiazole + 4-Amino-5-hydroxymethyl-2-methylpyrimidine. Thiamine + H2O <=> 4-Amino-5-hydroxymethyl-2-methylpyrimidine + 5-(2-Hydroxyethyl)-4-methylthiazole + H+ (R02133, EC 3.5.99.2). Catalysed by thiaminase (transcriptional activator TenA): KPNIH24_14555, KPNIH24_14965.
  4-Amino-5-hydroxymethyl-2-methylpyrimidine => 4-Amino-2-methyl-5-(phosphooxymethyl)pyrimidine. ATP + 4-Amino-5-hydroxymethyl-2-methylpyrimidine <=> ADP + 4-Amino-2-methyl-5-(phosphooxymethyl)pyrimidine (R03471, EC 2.7.1.49). Catalysed by hydroxymethylpyrimidine/phosphomethylpyrimidine kinase: KPNIH24_10570.
  5-(2-Hydroxyethyl)-4-methylthiazole => 4-Methyl-5-(2-phosphooxyethyl)thiazole. ATP + 5-(2-Hydroxyethyl)-4-methylthiazole <=> ADP + 4-Methyl-5-(2-phosphooxyethyl)thiazole (R04448, EC 2.7.1.50). Catalysed by hydroxyethylthiazole kinase: KPNIH24_10565.
  Enzyme N6-(dihydrolipoyl)lysine <=> Enzyme N6-(lipoyl)lysine. Enzyme N6-(dihydrolipoyl)lysine + NAD+ <=> Enzyme N6-(lipoyl)lysine + NADH + H+ (R07618, EC 1.8.1.4). Catalysed by dihydrolipoyl dehydrogenase: KPNIH24_04240, KPNIH24_23810.
  Pyridoxal <=> Pyridoxal phosphate. ATP + Pyridoxal <=> ADP + Pyridoxal phosphate (R00174, EC 2.7.1.35). Catalysed by pyridoxine kinase: pdxK (KPNIH24_09485), KPNIH24_13670.
  L-Methionine => S-Adenosyl-L-methionine. Orthophosphate + Diphosphate + S-Adenosyl-L-methionine <=> ATP + L-Methionine + H2O (R00177, EC 2.5.1.6). Catalysed by S-adenosylmethionine synthetase: KPNIH24_06660.
  Nicotinamide => Nicotinate. Nicotinamide + H2O <=> Nicotinate + Ammonia (R01268, EC 3.5.1.19). Catalysed by nicotinamidase/pyrazinamidase: KPNIH24_18130.
  Nicotinate => Nicotinate D-ribonucleotide. Nicotinate D-ribonucleotide + Diphosphate + ADP + Orthophosphate <=> Nicotinate + 5-Phospho-alpha-D-ribose 1-diphosphate + ATP + H2O + H+ (R01724, EC 6.3.4.21). Catalysed by nicotinate phosphoribosyltransferase: KPNIH24_19550.
  Cob(I)alamin => Cobamide coenzyme. ATP + Cob(I)alamin <=> Triphosphate + Cobamide coenzyme (R01492, EC 2.5.1.154, 2.5.1.17). Catalysed by cob(I)alamin adenosyltransferase: KPNIH24_05775; ethanolamine utilization cobalamin adenosyltransferase: KPNIH24_09350; cob(I)alamin adenosyltransferase: KPNIH24_17785.
  Pyridoxine <=> Pyridoxine phosphate. ATP + Pyridoxine <=> ADP + Pyridoxine phosphate (R01909, EC 2.7.1.35). Catalysed by pyridoxine kinase: pdxK, KPNIH24_13670.
  L-Cysteine => [Enzyme]-S-sulfanylcysteine. [Enzyme]-cysteine + L-Cysteine <=> [Enzyme]-S-sulfanylcysteine + L-Alanine (R07460, EC 2.8.1.7). Catalysed by cysteine desulfurase: KPNIH24_09015.
  Octanoic acid => [Lipoyl-carrier protein E2]-N6-octanoyl-L-lysine. ATP + Octanoic acid + Lipoyl-carrier protein E2 <=> [Lipoyl-carrier protein E2]-N6-octanoyl-L-lysine + AMP + Diphosphate (R12429, EC 6.3.1.20). Catalysed by lipoate---protein ligase: lplA (KPNIH24_03555).
  7,8-Dihydrobiopterin => Tetrahydrobiopterin. Tetrahydrobiopterin + NADP+ <=> 7,8-Dihydrobiopterin + NADPH + H+ (R11765, EC 1.5.1.3). Catalysed by dihydrofolate reductase: folA.
  THF-polyglutamate <=> THF-polyglutamate. ATP + THF-polyglutamate(n) + L-Glutamate <=> ADP + Orthophosphate + THF-polyglutamate(n+1) (R04241, EC 6.3.2.17). Catalysed by dihydrofolate synthase / folylpolyglutamate synthase: KPNIH24_09800.

Other genes on the map
  KPNIH24_05390: hypothetical protein [K24843]

The pathway described above: Biosynthesis of cofactors - Klebsiella pneumoniae subsp. pneumoniae KPNIH24
KEGG pathway kph01240

Modules complete in this genome
  Riboflavin biosynthesis, plants and bacteria, GTP => riboflavin/FMN/FAD (M00125)
  Tetrahydrofolate biosynthesis, GTP => THF (M00126)
  Thiamine biosynthesis, prokaryotes, AIR (+ DXP/tyrosine) => TMP/TPP (M00127)
  Adenine ribonucleotide biosynthesis, IMP => ADP,ATP (M00049)
  De novo pyrimidine biosynthesis, glutamine (+ PRPP) => UMP (M00051)
  Pyrimidine ribonucleotide biosynthesis, UMP => UDP/UTP,CDP/CTP (M00052)
  NAD biosynthesis, aspartate => quinolinate => NAD (M00115)
  Menaquinone biosynthesis, chorismate (+ polyprenyl-PP) => menaquinol (M00116)
  Ubiquinone biosynthesis, prokaryotes, chorismate (+ polyprenyl-PP) => ubiquinol (M00117)
  Glutathione biosynthesis, glutamate => glutathione (M00118)
  Pantothenate biosynthesis, valine/L-aspartate => pantothenate (M00119)
  Coenzyme A biosynthesis, pantothenate => CoA (M00120)
  Heme biosynthesis, plants and bacteria, glutamate => heme (M00121)
  Cobalamin biosynthesis, cobyrinate a,c-diamide => cobalamin (M00122)
  Biotin biosynthesis, pimeloyl-ACP/CoA => biotin (M00123)
  Pyridoxal phosphate biosynthesis, erythrose-4P => pyridoxal-P (M00124)
  Pimeloyl-ACP biosynthesis, BioC-BioH pathway, malonyl-ACP => pimeloyl-ACP (M00572)
  Siroheme biosynthesis, glutamyl-tRNA => siroheme (M00846)
  Lipoic acid biosynthesis, plants and bacteria, octanoyl-ACP => dihydrolipoyl-E2/H (M00881)
  Ubiquinone biosynthesis, O2-independent, prokaryotes, chorismate (+ polyprenyl-PP) => ubiquinol (M00989)
